Lreu_LR13 (Lactobacillus_reuteri_MM41A_GEM): Nucleotide Metabolism
Organism: Limosilactobacillus reuteri
3 reactions and 5 genes.
The model file names no subsystems; reactions are grouped by the subsystem or pathway that their identifiers have in BiGG, VMH, KEGG or MetaCyc, so a group may be only a fragment of its pathway.

reaction | equation | compartment | EC | gene rule | PMID
Adenylate kinase (Inorganic triphosphate) | AMP + Inorganic triphosphate <-> ADP + Diphosphate | cytosol | 2.7.4.3 | DKZ24_01150 | -
CTP synthase  NH3 | ATP + Ammonium + UTP -> ADP + CTP + 2 H+ + Phosphate | cytosol | 6.3.4.2 | DKZ24_11160 or DKZ24_09035 | -
Dihydoorotic acid dehydrogenase NAD | (S)-Dihydroorotate + NAD+ -> H+ + NADH + Orotate | cytosol | - | LLMG_RS05610_missing and DKZ24_06195 | - Closed in the default model.

Genes: DKZ24_01150, DKZ24_11160, DKZ24_09035, LLMG_RS05610_missing, DKZ24_06195